One subsystem of EMBL GEMs Rickettsiella grylli, a genome-scale metabolic model of Rickettsiella grylli: 5 reactions and 3 genes.
The model file names no subsystems; reactions are grouped by the subsystem or pathway that their identifiers have in BiGG, VMH, KEGG or MetaCyc, so a group may be only a fragment of its pathway.

- 4-Amino-5-hydroxymethyl-2-methylpyrimidine + CTP => 4-Amino-2-methyl-5-phosphomethylpyrimidine + CDP + H+ in the cytosol. Hydroxymethylpyrimidine kinase (CTP), encoded by WP_006034908.1.
- 4-Amino-5-hydroxymethyl-2-methylpyrimidine + UTP => 4-Amino-2-methyl-5-phosphomethylpyrimidine + H+ + UDP in the cytosol. Hydroxymethylpyrimidine kinase (UTP), encoded by WP_006034908.1.
- 4-Amino-5-hydroxymethyl-2-methylpyrimidine + GTP => 4-Amino-2-methyl-5-phosphomethylpyrimidine + GDP + H+ in the cytosol. Hydroxymethylpyrimidine kinase (GTP), encoded by WP_006034908.1.
- 2-C-methyl-D-erythritol 2,4-cyclodiphosphate + H+ + Ferredoxin (reduced form 4:2) => 1-hydroxy-2-methyl-2-(E)-butenyl 4-diphosphate + H2O + Ferredoxin (oxidized form 4:2) in the cytosol. 2C-methyl-D-erythritol 2,4 cyclodiphosphate dehydratase, encoded by WP_006035778.1.
- D-4'-Phosphopantothenate + CTP + L-Cysteine => N-((R)-4-Phosphopantothenoyl)-L-cysteine + CDP + H+ + Phosphate in the cytosol. Phosphopantothenate-cysteine ligase (EC 6.3.2.5), encoded by WP_040615243.1.

Genes: WP_006034908.1, WP_006035778.1, WP_040615243.1

Subsystem: Vitamins and Cofactor Biosynthesis